# Sulfur relay system - Mycobacterium tuberculosis EAI5/NITR206
KEGG pathway mtue04122
Organism: Mycobacterium tuberculosis EAI5/NITR206 (Prokaryotes > Bacteria > Actinomycetota > Mycobacterium)
Projected from a reference pathway through KEGG orthologs, so not all of it need apply to this organism.
Class: Genetic Information Processing > Folding, sorting and degradation

Ubiquitin and ubiquitin-like proteins (Ubls) are signalling messengers that control many cellular functions, such as cell proliferation, apoptosis, and DNA repair. It is suggested that Ub-protein modification evolved from prokaryotic sulfurtransfer systems. Molybdenum cofactor (Moco) and thiamin are sulfur-containing cofactors whose biosynthesis includes a key sulfur transfer step that uses unique sulfur carrier proteins, MoaD and ThiS. Ubiquitin, MoaD, and ThiS are all structurally related proteins whose C-termini are activated through adenylation by homologous E1-like enzymes. s2T biosynthesis may share similar chemistry with Moco and thiamin synthesis. In Saccharomyces cerevisiae, Urm1 and Uba4 function as part of a ubl protein conjugation system, though they have sequence homology to bacterial sulfur-transfer enzymes and the ability to function in sulfur transfer.

[Interactions and regulation (reference wiring, genes placed by orthology)]
- J114_16170 [iscS] activates J114_16670 [TST] group (J114_16670 [TST], J114_17605 [TST], J114_12255 [TST], J114_04340 [TST]).
- J114_16645 [moaD] group (J114_16645 [moaD], J114_07180 [moaD], J114_04625 [moaD], J114_17820 [moaX]) binds J114_17165 [moeZR]/J114_16665 [moeZR].
- J114_16645 [moaD] group activates J114_04615 [MOCS2B]/J114_16680 [MOCS2B]/J114_17820 [moaX].
- J114_16170 [iscS] activates J114_17165 [moeZR]/J114_16665 [moeZR].

[Genes]
- J114_16170: cysteine desulfurase [K04487; EC 2.8.1.7]
- J114_16670: thiosulfate sulfurtransferase cysA2 [K01011; EC 2.8.1.1, 2.8.1.2]
- J114_17605: thiosulfate sulfurtransferase [K01011; EC 2.8.1.1, 2.8.1.2]
- J114_12255: thiosulfate sulfurtransferase [K01011; EC 2.8.1.1, 2.8.1.2]
- J114_04340: thiosulfate sulfurtransferase cysA2 [K01011; EC 2.8.1.1, 2.8.1.2]
- mnmA (J114_16165): tRNA-specific 2-thiouridylase MnmA [K00566; EC 2.8.1.13]
- J114_04615: molybdenum cofactor biosynthesis protein E2 [K03635; EC 2.8.1.12]
- J114_16680: molybdenum cofactor biosynthesis protein E [K03635; EC 2.8.1.12]
- moaA (J114_04630): molybdenum cofactor biosynthesis protein A [K03639; EC 4.1.99.22]
- J114_16630: molybdenum cofactor biosynthesis protein A [K03639; EC 4.1.99.22]
- J114_16645: Molybdenum cofactor biosynthesis protein D [K03636]
- J114_07180: 9.5 kDa culture filtrate antigen [K03636]
- J114_04625: molybdenum cofactor biosynthesis protein D [K03636]
- J114_17820: molybdopterin cofactor biosynthesis protein D/E [K21142; EC 2.8.1.12]
- J114_17165: molybdopterin biosynthesis-like protein MoeZ [K21147; EC 2.7.7.80, 2.7.7.-, 2.8.1.11, 2.8.1.-]
- J114_16665: molybdenum cofactor biosynthesis protein [K21147; EC 2.7.7.80, 2.7.7.-, 2.8.1.11, 2.8.1.-]
- moaC (J114_04605): molybdenum cofactor biosynthesis protein MoaC [K03637; EC 4.6.1.17]
- moaC (J114_16640): molybdenum cofactor biosynthesis protein MoaC [K03637; EC 4.6.1.17]
- moaC (J114_17825): molybdenum cofactor biosynthesis protein MoaC [K03637; EC 4.6.1.17]
- J114_02210: sulfur carrier protein ThiS [K03154]
- J114_07185: cysteine synthase [K21148; EC 2.5.1.113]
- J114_07175: Mov34/MPN/PAD-1 family protein [K21140; EC 3.13.1.6]
